A KEGG organism pathway
Organism: Quercus lobata (valley oak) (Eukaryotes > Plants > Eudicots > Beech family)
Projected from a reference pathway through KEGG orthologs, so not all of it need apply to this organism.
Only part of this genome's gene assignments is listed here.

Reaction sequence 1:
(1) D-Fructose 6-phosphate => D-Glucosamine 6-phosphate. L-Glutamine + D-Fructose 6-phosphate <=> L-Glutamate + D-Glucosamine 6-phosphate (R00768, EC 2.6.1.16). Catalysed by glutamine---fructose-6-phosphate transaminase (isomerizing): GFAT (115964156).
(2) D-Glucosamine 6-phosphate => N-Acetyl-D-glucosamine 6-phosphate. Acetyl-CoA + D-Glucosamine 6-phosphate <=> CoA + N-Acetyl-D-glucosamine 6-phosphate (R02058, EC 2.3.1.4). Catalysed by glucosamine-phosphate N-acetyltransferase: 115952380, 115952558.
(3) N-Acetyl-D-glucosamine 6-phosphate <=> N-Acetyl-alpha-D-glucosamine 1-phosphate (R08193, EC 5.4.2.3). Catalysed by phosphoacetylglucosamine mutase: DRT101 (115971939).
(4) N-Acetyl-alpha-D-glucosamine 1-phosphate => UDP-N-acetyl-alpha-D-glucosamine. UTP + N-Acetyl-alpha-D-glucosamine 1-phosphate <=> Diphosphate + UDP-N-acetyl-alpha-D-glucosamine (R00416, EC 2.7.7.23). Catalysed by UDP-N-acetylglucosamine/UDP-N-acetylgalactosamine diphosphorylase: 115968283.

Reaction sequence 2:
(1) alpha-D-Glucose => alpha-D-Glucose 6-phosphate. ATP + alpha-D-Glucose <=> ADP + alpha-D-Glucose 6-phosphate (R01786, EC 2.7.1.1). Catalysed by hexokinase: 115950234, HXK3 (115974487), HXK2 (115975626), 115981819, 115992945.
(2) alpha-D-Glucose 6-phosphate => D-Glucose 1-phosphate. D-Glucose 1-phosphate <=> alpha-D-Glucose 6-phosphate (R00959, EC 5.4.2.2). Catalysed by phosphoglucomutase: PGM (115959891), 115981545.
(3) D-Glucose 1-phosphate => UDP-glucose. UTP + D-Glucose 1-phosphate <=> Diphosphate + UDP-glucose (R00289, EC 2.7.7.64, 2.7.7.9). Catalysed by UTP--glucose-1-phosphate uridylyltransferase: 115955702, 115976217; UDP-sugar pyrophosphorylase: USP (115960014).

Reaction sequence 3:
(1) UDP-glucose => UDP-glucuronate. UDP-glucose + H2O + 2 NAD+ <=> UDP-glucuronate + 2 NADH + 2 H+ (R00286, EC 1.1.1.22). Catalysed by UDPglucose 6-dehydrogenase: 115966087, 115975556, 115978885.
(2) UDP-glucuronate => UDP-D-xylose. UDP-glucuronate <=> UDP-D-xylose + CO2 (R01384, EC 4.1.1.35). Catalysed by UDP-glucuronate decarboxylase: UXS1 (115953059), 115954903, 115971363, 115987442, 115993678; UDP-apiose/xylose synthase: 115980087.
(3) UDP-D-xylose <=> UDP-L-arabinose. UDP-L-arabinose <=> UDP-D-xylose (R01473, EC 5.1.3.5). Catalysed by UDP-arabinose 4-epimerase: 115991512.

Reaction sequence 4:
(1) UDP-glucose => UDP-4-dehydro-6-deoxy-D-glucose. UDP-glucose <=> UDP-4-dehydro-6-deoxy-D-glucose + H2O (R00293, EC 4.2.1.76). Catalysed by UDP-glucose 4,6-dehydratase: 115955524, 115955813, 115958061, 115969806.
(2) UDP-4-dehydro-6-deoxy-D-glucose <=> UDP-4-keto-rhamnose (R08704, EC 1.1.1.-, 5.1.3.-). Catalysed by 3,5-epimerase/4-reductase: NRS/ER (115972044).
(3) UDP-4-keto-rhamnose => UDP-L-rhamnose. UDP-4-keto-rhamnose + NADPH + H+ <=> UDP-L-rhamnose + NADP+ (R08705, EC 1.1.1.-). Catalysed by 3,5-epimerase/4-reductase: NRS/ER.

Reaction sequence 5:
(1) myo-Inositol => D-Glucuronate. myo-Inositol + Oxygen <=> D-Glucuronate + H2O (R01184, EC 1.13.99.1). Catalysed by inositol oxygenase: 115956365, 115957773, 115957774, 115960101, 115960102, 115960103, 115961419, 115961420, 115961426, 115961428, 115961429, MIOX5 (115977895), 115978651, 115991981, 115992273.
(2) D-Glucuronate => D-Glucuronate 1-phosphate. ATP + D-Glucuronate <=> ADP + D-Glucuronate 1-phosphate (R01476, EC 2.7.1.43). Catalysed by glucuronokinase: 115976568.
(3) D-Glucuronate 1-phosphate => UDP-glucuronate. UTP + D-Glucuronate 1-phosphate <=> Diphosphate + UDP-glucuronate (R01381, EC 2.7.7.64). Catalysed by UDP-sugar pyrophosphorylase: USP.

Reaction sequence 6:
(1) D-Mannose => D-Mannose 6-phosphate. ATP + D-Mannose <=> ADP + D-Mannose 6-phosphate (R01326, EC 2.7.1.1). Catalysed by hexokinase: 115950234, HXK3, HXK2, 115981819, 115992945.
(2) D-Mannose 6-phosphate <=> D-Mannose 1-phosphate (R01818, EC 5.4.2.8). Catalysed by phosphomannomutase: PMM (115958483).
(3) D-Mannose 1-phosphate => GDP-mannose. GTP + D-Mannose 1-phosphate <=> Diphosphate + GDP-mannose (R00885, EC 2.7.7.13). Catalysed by mannose-1-phosphate guanylyltransferase: 115952358, 115953985, 115957468, 115957882, 115963505, 115976743.

Reaction sequence 7:
(1) L-Arabinose => beta-L-Arabinose 1-phosphate. ATP + L-Arabinose <=> ADP + beta-L-Arabinose 1-phosphate (R01754, EC 2.7.1.46). Catalysed by L-arabinokinase: 115968102, 115971430.
(2) beta-L-Arabinose 1-phosphate => UDP-L-arabinose. UTP + beta-L-Arabinose 1-phosphate <=> Diphosphate + UDP-L-arabinose (R03077, EC 2.7.7.64). Catalysed by UDP-sugar pyrophosphorylase: USP.

Reaction sequence 8:
(1) GDP-mannose => GDP-4-dehydro-6-deoxy-D-mannose. GDP-mannose <=> GDP-4-dehydro-6-deoxy-D-mannose + H2O (R00888, EC 4.2.1.47). Catalysed by GDPmannose 4,6-dehydratase: 115950576.
(2) GDP-4-dehydro-6-deoxy-D-mannose => GDP-L-fucose. GDP-L-fucose + NADP+ <=> GDP-4-dehydro-6-deoxy-D-mannose + NADPH + H+ (R05692, EC 1.1.1.271). Catalysed by GDP-L-fucose synthase: 115977306.

Reaction sequence 9:
(1) L-Fucose => L-Fucose 1-phosphate. ATP + L-Fucose <=> ADP + L-Fucose 1-phosphate (R03161, EC 2.7.1.52). Catalysed by fucokinase / fucose-1-phosphate guanylyltransferase: FKGP (115955796).
(2) L-Fucose 1-phosphate => GDP-L-fucose. GTP + L-Fucose 1-phosphate <=> Diphosphate + GDP-L-fucose (R01951, EC 2.7.7.30). Catalysed by fucokinase / fucose-1-phosphate guanylyltransferase: FKGP.

Reaction sequence 10 (genes listed for only part of it):
(1) D-Ribulose 5-phosphate => D-Arabinose 5-phosphate. D-Arabinose 5-phosphate <=> D-Ribulose 5-phosphate (R01530, EC 5.3.1.13). Catalysed by arabinose-5-phosphate isomerase: SETH3 (115962303).
(2) D-Arabinose 5-phosphate => 3-Deoxy-D-manno-octulosonate 8-phosphate. 3-Deoxy-D-manno-octulosonate 8-phosphate + Orthophosphate <=> Phosphoenolpyruvate + D-Arabinose 5-phosphate + H2O (R03254, EC 2.5.1.55). Catalysed by 2-dehydro-3-deoxyphosphooctonate aldolase (KDO 8-P synthase): 115986907, 115987202.
(3) 3-Deoxy-D-manno-octulosonate 8-phosphate => 3-Deoxy-D-manno-octulosonate. Reaction R03350.
(4) 3-Deoxy-D-manno-octulosonate => CMP-3-deoxy-D-manno-octulosonate. CTP + 3-Deoxy-D-manno-octulosonate <=> Diphosphate + CMP-3-deoxy-D-manno-octulosonate (R03351, EC 2.7.7.38). Catalysed by 3-deoxy-manno-octulosonate cytidylyltransferase (CMP-KDO synthetase): 115955105, 115989087, 115992117.

Further reactions:
D-Fructose 6-phosphate <=> D-Mannose 6-phosphate. D-Mannose 6-phosphate <=> D-Fructose 6-phosphate (R00772, EC 5.3.1.8). Catalysed by mannose-6-phosphate isomerase: 115965308, 115975790.
N-Acetyl-alpha-D-galactosamine 1-phosphate => UDP-N-acetyl-D-galactosamine. UTP + N-Acetyl-alpha-D-galactosamine 1-phosphate <=> Diphosphate + UDP-N-acetyl-D-galactosamine (R10183, EC 2.7.7.83). Catalysed by UDP-N-acetylglucosamine/UDP-N-acetylgalactosamine diphosphorylase: 115968283.
N-Acetyl-D-glucosamine => N-Acetyl-D-glucosamine 6-phosphate. ATP + N-Acetyl-D-glucosamine <=> ADP + N-Acetyl-D-glucosamine 6-phosphate (R01201, EC 2.7.1.59). Catalysed by N-acetylglucosamine kinase: 115992717.
alpha-D-Galactose 1-phosphate => UDP-alpha-D-galactose. UDP-glucose + alpha-D-Galactose 1-phosphate <=> D-Glucose 1-phosphate + UDP-alpha-D-galactose (R00955, EC 2.7.7.12). Catalysed by UDPglucose--hexose-1-phosphate uridylyltransferase: 115954170.
UDP-glucuronate <=> UDP-D-galacturonate (R01385, EC 5.1.3.6). Catalysed by UDP-glucuronate 4-epimerase: GAE4 (115957430), 115961027, 115972150, GAE1 (115977339), GAE6 (115995203).
UDP-glucose <=> UDP-alpha-D-galactose (R00291, EC 5.1.3.2). Catalysed by UDP-glucose 4-epimerase: UGE1 (115972595), 115975279, 115991400.
D-Glucose 1-phosphate => ADP-glucose. ATP + D-Glucose 1-phosphate <=> Diphosphate + ADP-glucose (R00948, EC 2.7.7.27). Catalysed by glucose-1-phosphate adenylyltransferase: 115965833, 115965862, 115967402, 115974361, 115986664, 115986699, APL1 (115994502).
GDP-mannose <=> GDP-L-galactose (R00889, EC 5.1.3.18). Catalysed by GDP-D-mannose 3', 5'-epimerase: GME (115980065).
GDP-mannose <=> GDP-L-gulose (R07672, EC 5.1.3.18). Catalysed by GDP-D-mannose 3', 5'-epimerase: GME.
alpha-D-Glucose 6-phosphate <=> D-Fructose 6-phosphate (R13199, EC 5.3.1.9). Catalysed by glucose-6-phosphate isomerase: PGI1 (115959898), 115974322.
UDP-glucose => UDP-6-sulfoquinovose. UDP-glucose + Sulfite <=> UDP-6-sulfoquinovose + H2O (R05775, EC 3.13.1.1). Catalysed by UDP-sulfoquinovose synthase: SQD1 (115970330).
UDP-glucuronate => UDP-apiose. UDP-glucuronate <=> UDP-apiose + CO2 (R01386). Catalysed by UDP-apiose/xylose synthase: 115980087.
UDP-L-arabinose <=> UDP-L-arabinofuranose (R09009, EC 5.4.99.30). Catalysed by reversibly glycosylated polypeptide / UDP-arabinopyranose mutase: 115962651, 115963974, 115976258, 115982460, RGP5 (115991816).
D-Fructose => D-Fructose 6-phosphate. ATP + D-Fructose <=> ADP + D-Fructose 6-phosphate (R00760, EC 2.7.1.1, 2.7.1.4). Catalysed by hexokinase: 115950234, HXK3, HXK2, 115981819, 115992945; fructokinase: 115960862, 115963497, 115967752, 115989715.
D-Glucosamine => D-Glucosamine 6-phosphate. ATP + D-Glucosamine <=> ADP + D-Glucosamine 6-phosphate (R01961, EC 2.7.1.1). Catalysed by hexokinase: 115950234, HXK3, HXK2, 115981819, 115992945.
D-Galacturonate => 1-Phospho-alpha-D-galacturonate. ATP + D-Galacturonate <=> ADP + 1-Phospho-alpha-D-galacturonate (R01980, EC 2.7.1.44). Catalysed by galacturonokinase: GALAK (115967380).
N-Acetyl-D-galactosamine => N-Acetyl-alpha-D-galactosamine 1-phosphate. N-Acetyl-D-galactosamine + ATP <=> N-Acetyl-alpha-D-galactosamine 1-phosphate + ADP (R08967, EC 2.7.1.157). Catalysed by N-acetylgalactosamine kinase: GALK (115995390).

This pathway is Biosynthesis of nucleotide sugars - Quercus lobata (valley oak).
KEGG pathway qlo01250
Class: Pathway map

Modules complete in this genome:
UDP-Glc biosynthesis, Glc => UDP-Glc (M00549)
UDP-GlcNAc biosynthesis, eukaryotes, Fru-6P => UDP-GlcNAc (M00892)
UDP-L-Ara biosynthesis, L-Ala => UDP-L-Ala (M00998)
GDP-L-Fuc biosynthesis, GDP-Man => GDP-L-Fuc (M01016)
UDP-Xyl/L-Ara biosynthesis, UDP-Glc => UDP-Xyl => UDP-L-Ala (M00997)
UDP-GlcA/GalA biosynthesis, UDP-Glc => UDP-GlcA => UDP-GalA (M00999)
UDP-L-Rha biosynthesis, UDP-Glc => UDP-L-Rha (M01021)
UDP-GlcA biosynthesis, myo-inositol => GlcA => UDP-GlcA (M00994)
UDP-GlcNAc biosynthesis, GlcNAc => UDP-GlcNAc (M01003)
GDP-Man biosynthesis, Man => GDP-Man (M01015)
GDP-L-Fuc biosynthesis, L-Fuc => GDP-L-Fuc (M01001)
GDP-Man biosynthesis, Fru-6P => GDP-Man (M01000)
